AGORA2 Enterococcus faecium ERV1: Lipopolysaccharide biosynthesis
Organism: Enterococcus faecium ERV1
3 reactions and 4 genes.

1. Glucosyltransferase IV, reversible, EC 2.4.1.-
   phosphate + Sucrose <=> D-Fructose + D-Glucose 1-phosphate  (cytosol)
   Genes: WP_002288137.1

2. 3-deoxy-manno-octulosonate cytidylyltransferase, EC 2.7.7.38
   CTP + 3-Deoxy-D-manno-2-octulosonate => CMP-3-deoxy-D-manno-octulosonate + Diphosphate  (cytosol)
   Genes: WP_002296531.1 or HMPREF1361_RS05765

3. dTDP-4-dehydrorhamnose reductase, reversible, EC 1.1.1.133
   dTDP-4-dehydro-6-deoxy-L-mannose(2-) + H+ + NADPH <=> dTDP-L-rhamnose + NADP+  (cytosol)
   Genes: HMPREF1361_RS05145 or HMPREF1361_RS05145

Genes: WP_002288137.1, WP_002296531.1, HMPREF1361_RS05765, HMPREF1361_RS05145